bin20.mdl (vicru93/Community-scale-metabolic-modelling-in-AD): Lipopolysaccharide biosynthesis
Organism: an organism or community that the file does not name
18 reactions and 27 genes.
The model file names no subsystems; reactions are grouped by the subsystem or pathway that their identifiers have in BiGG, VMH, KEGG or MetaCyc, so a group may be only a fragment of its pathway.

- H2O + Phosphoenolpyruvate + D-Arabinose5-phosphate -> Phosphate + 3-Deoxy-D-manno-octulosonate8-phosphate in the cytosol. phosphoenolpyruvate:D-arabinose-5-phosphate C-(1-carboxyvinyl)transferase (phosphate-hydrolysing, 2-carboxy-2-oxoethyl-forming) (EC 4.1.2.16, 2.5.1.55), encoded by bin20.fa_assembly.RAST.CDS.1590 and bin20.fa_assembly.RAST.CDS.1590_mRNA. Rhea 14056, 14054; KEGG R03254; MetaNetX MNXR100934.
- H2O + 3-Deoxy-D-manno-octulosonate8-phosphate -> Phosphate + KDO in the cytosol. 3-Deoxy-D-manno-octulosonate-8-phosphate 8-phosphohydrolase (EC 3.1.3.45), encoded by bin20.fa_assembly.RAST.CDS.2563 and bin20.fa_assembly.RAST.CDS.2563_mRNA. Rhea 11503, 11501; KEGG R03350; MetaNetX MNXR108110, MNXR100933.
- CTP + KDO -> PPi + H+ + CMP-KDO in the cytosol. CTP:3-deoxy-D-manno-octulosonate cytidylyltransferase (EC 2.7.7.38), encoded by bin20.fa_assembly.RAST.CDS.1247 and bin20.fa_assembly.RAST.CDS.1247_mRNA. Rhea 23451, 23449; KEGG R03351; MetaNetX MNXR108111.
- CMP-KDO + KDO-lipid IV(A) <-> CMP + H+ + kdo2-lipid iva in the cytosol. CMP-3-deoxy-D-manno-oct-2-ulosonate:(KDO)-lipid IVA 3-deoxy-D-manno-oct-2-ulosonate transferase (EC 2.4.99.13), encoded by bin20.fa_assembly.RAST.CDS.2229. Rhea 28063, 28065; KEGG R06285, R05074; MetaNetX MNXR101684.
- kdo2-lipid iva + Dodecanoyl-ACP -> Lauroyl-KDO2-lipid IV(A) + ACP in the cytosol. Endotoxin Synthesis (lauroyl transferase) (EC 2.3.1.241, 2.3.1.-), encoded by bin20.fa_assembly.RAST.CDS.2823 and bin20.fa_assembly.RAST.CDS.2823_mRNA. Rhea 28443, 28445; KEGG R05146; MetaNetX MNXR109353, MNXR116017.
- CMP-KDO + Lipid IV(A) <-> CMP + H+ + KDO-lipid IV(A) in the cytosol. CMP-3-deoxy-D-manno-oct-2-ulosonate:lipid IVA 3-deoxy-D-manno-oct-2-ulosonate transferase (EC 2.4.99.12), encoded by bin20.fa_assembly.RAST.CDS.2229. Rhea 28069, 28067; KEGG R04658; MetaNetX MNXR101683.
- Sedoheptulose7-phosphate <-> D-Glycero-D-manno-heptose7-phosphate in the cytosol. D-glycero-beta-D-manno-heptose-7-phosphate aldose-ketose-isomerase (EC 5.3.1.28), encoded by bin20.fa_assembly.RAST.CDS.1606_mRNA and bin20.fa_assembly.RAST.CDS.1606. Rhea 27492; KEGG R09768, R05645; MetaNetX MNXR104235, MNXR139387.
- ATP + D-Glycero-D-manno-heptose7-phosphate -> ADP + H+ + D-Glycero-D-manno-heptose1-7-bisphosphate in the cytosol. ATP:D-glycero-beta-D-manno-heptose 7-phosphate 1-phosphotransferase (EC 2.7.1.167), encoded by (bin20.fa_assembly.RAST.CDS.2195 and bin20.fa_assembly.RAST.CDS.613) or (bin20.fa_assembly.RAST.CDS.2195 and bin20.fa_assembly.RAST.CDS.613). Rhea 27476; KEGG R05646; MetaNetX MNXR109732, MNXR139388.
- H2O + D-Glycero-D-manno-heptose1-7-bisphosphate -> Phosphate + D-Glycero-D-manno-heptose1-phosphate in the cytosol. D-glycero-beta-D-manno-heptose 1,7-bisphosphate 7-phosphohydrolase (EC 3.1.3.82), encoded by bin20.fa_assembly.RAST.CDS.1793_mRNA and bin20.fa_assembly.RAST.CDS.1793. Rhea 28521, 28519; KEGG R05647; MetaNetX MNXR109733, MNXR142081.
- ATP + D-Glycero-D-manno-heptose1-phosphate -> PPi + ADP-D-glycero-D-manno-heptose in the cytosol. ATP:D-glycero-beta-D-manno-heptose 1-phosphate adenylyltransferase (EC 2.7.7.70), encoded by (bin20.fa_assembly.RAST.CDS.2195 and bin20.fa_assembly.RAST.CDS.613) or (bin20.fa_assembly.RAST.CDS.2195 and bin20.fa_assembly.RAST.CDS.613). Rhea 27466, 27468; KEGG R05644; MetaNetX MNXR100378, MNXR138483.
- ADP-D-glycero-D-manno-heptose <-> ADP-L-glycero-D-manno-heptose in the cytosol. ADP-D-glycero-D-manno-heptose 6-epimerase (EC 5.1.3.20), encoded by bin20.fa_assembly.RAST.CDS.494 and bin20.fa_assembly.RAST.CDS.494_mRNA. Rhea 17578, 17580; KEGG R05176; MetaNetX MNXR95551.
- UDP-N-acetylglucosamine + H+ + HMA -> UDP-3-O-(beta-hydroxymyristoyl)-N-acetylglucosamine + ACP in the cytosol. (R)-3-Hydroxytetradecanoly-[acyl-carrier-protein]:UDP-N-acetyl-glucosamine 3-O-(3-hydroxytetradecanoyl)transferase (EC 2.3.1.129), encoded by bin20.fa_assembly.RAST.CDS.564_mRNA and bin20.fa_assembly.RAST.CDS.1516_mRNA and bin20.fa_assembly.RAST.CDS.564 and bin20.fa_assembly.RAST.CDS.1516. Rhea 13928, 13926; KEGG R04567; MetaNetX MNXR105028.
- H2O + UDP-3-O-(beta-hydroxymyristoyl)-N-acetylglucosamine <-> Acetate + UDP-3-O-(beta-hydroxymyristoyl)-D-glucosamine in the cytosol. UDP-3-O-[(3R)-3-hydroxymyristoyl]-N-acetylglucosamine amidohydrolase (EC 3.5.1.108), encoded by bin20.fa_assembly.RAST.CDS.565. Rhea 25210, 25212; KEGG R04587; MetaNetX MNXR138918, MNXR105110.
- UDP-3-O-(beta-hydroxymyristoyl)-D-glucosamine + HMA -> UDP-2,3-bis(3-hydroxytetradecanoyl)glucosamine + ACP in the cytosol. (3R)-3-hydroxymyristoyl-[acyl-carrier protein]:UDP-3-O-[(3R)-3-hydroxymyristoyl]-alpha-D-glucosamine N-acetyltransferase (EC 2.3.1.191), encoded by bin20.fa_assembly.RAST.CDS.593. Rhea 17820, 17818; KEGG R04550; MetaNetX MNXR138889, MNXR105007.
- UDP-2,3-bis(3-hydroxytetradecanoyl)glucosamine + Lipid X <-> UDP + Lipid A disaccharide in the cytosol. UDP-2,3-bis(3-hydroxytetradecanoyl)glucosamine:2,3-bis-(3-hydroxytetradecanoyl)-alpha-D-glucosaminyl-1-phosphate 2,3-bis(3-hydroxytetradecanoyl)-glucosaminyltransferase (EC 2.4.1.182), encoded by bin20.fa_assembly.RAST.CDS.1190 and bin20.fa_assembly.RAST.CDS.1190_mRNA. Rhea 22669, 22671; KEGG R04606; MetaNetX MNXR101119.
- ATP + Lipid A disaccharide -> ADP + H+ + Lipid IV(A) in the cytosol. ATP:2,3,2',3'-tetrakis(3-hydroxytetradecanoyl)-D-glucosaminyl-beta-D-1,6-glucosaminyl-alpha-phosphate 4-O'-phosphotransferase (EC 2.7.1.130), encoded by bin20.fa_assembly.RAST.CDS.2754_mRNA and bin20.fa_assembly.RAST.CDS.2754. Rhea 20703, 20701; KEGG R04657; MetaNetX MNXR104762.
- H2O + UDP-2,3-bis(3-hydroxytetradecanoyl)glucosamine -> 2 H+ + UMP + Lipid X in the cytosol. UDP-2,3-bis[(3R)-3-hydroxymyristoyl]-alpha-D-glucosamine 2,3-bis[(3R)-3-hydroxymyristoyl]-beta-D-glucosaminyl 1-phosphate phosphohydrolase (EC 3.6.1.54), no gene assigned. Rhea 25214, 25216; KEGG R04549; MetaNetX MNXR105170.
- Sedoheptulose7-phosphate <-> (5R)-5-[(1R)-1-hydroxy-2-(phosphonatooxy)ethyl]-alpha-D-lyxopyranose in the cytosol. D-glycero-alpha-D-manno-heptose 7-phosphate aldose-ketose-isomerase (EC 5.3.1.28), encoded by bin20.fa_assembly.RAST.CDS.1606_mRNA and bin20.fa_assembly.RAST.CDS.1606. KEGG R09769; MetaNetX MNXR113173.

Genes: bin20.fa_assembly.RAST.CDS.2754_mRNA, bin20.fa_assembly.RAST.CDS.2754, bin20.fa_assembly.RAST.CDS.1590, bin20.fa_assembly.RAST.CDS.1590_mRNA, bin20.fa_assembly.RAST.CDS.2195, bin20.fa_assembly.RAST.CDS.613, bin20.fa_assembly.RAST.CDS.2563, bin20.fa_assembly.RAST.CDS.2563_mRNA, bin20.fa_assembly.RAST.CDS.1793_mRNA, bin20.fa_assembly.RAST.CDS.1793, bin20.fa_assembly.RAST.CDS.1190, bin20.fa_assembly.RAST.CDS.1190_mRNA, bin20.fa_assembly.RAST.CDS.593, bin20.fa_assembly.RAST.CDS.1606_mRNA, bin20.fa_assembly.RAST.CDS.1606, bin20.fa_assembly.RAST.CDS.565, bin20.fa_assembly.RAST.CDS.1247, bin20.fa_assembly.RAST.CDS.1247_mRNA, bin20.fa_assembly.RAST.CDS.2823, bin20.fa_assembly.RAST.CDS.2823_mRNA, bin20.fa_assembly.RAST.CDS.2229, bin20.fa_assembly.RAST.CDS.564_mRNA, bin20.fa_assembly.RAST.CDS.1516_mRNA, bin20.fa_assembly.RAST.CDS.564, bin20.fa_assembly.RAST.CDS.1516, bin20.fa_assembly.RAST.CDS.494, bin20.fa_assembly.RAST.CDS.494_mRNA